Methylglyoxal Metabolism in an organism or community that the file does not name
Subsystem of E. coli iJR904 (bioasp/meneco-pp), a genome-scale metabolic model of an organism or community that the file does not name. It holds 9 reactions.
The model file names no subsystems; reactions are grouped by the subsystem or pathway that their identifiers have in BiGG, VMH, KEGG or MetaCyc, so a group may be only a fragment of its pathway.

reaction | equation | compartment | EC | gene rule | PMID
Aminoacetone:oxygen oxidoreductase(deaminating)(flavin-containing) | Aminoacetone + H2O + O2 -> Hydrogen peroxide + Methylglyoxal + Ammonium | cytosol | 1.4.3.21, 1.4.3.4, 1.4.3.6 | - | -
Aldose reductase (methylglyoxal) | H+ + Methylglyoxal + Nicotinamide adenine dinucleotide phosphate - reduced -> Acetol cytosol + Nicotinamide adenine dinucleotide phosphate | cytosol | 1.1.1, 1.1.1.- | - | -
Glyoxalase III | H2O + Methylglyoxal -> H+ + lac-D | cytosol | 4.2.1.130 | - | -
D-Lactaldehyde:NAD+ 1-oxidoreductase | H+ + Methylglyoxal + Nicotinamide adenine dinucleotide - reduced -> lald-D + Nicotinamide adenine dinucleotide | cytosol | 1.1.1.78, 1.1.1.79 | - | -
Lacaldehyde reductase (R-propane-1,2-diol forming) | H+ + lald-D + Nicotinamide adenine dinucleotide - reduced <-> Nicotinamide adenine dinucleotide + (R)-Propane-1,2-diol | cytosol | 1.1.1.77 | - | -
L-Lactaldehyde:NADP+ 1-oxidoreductase | H+ + Methylglyoxal + Nicotinamide adenine dinucleotide phosphate - reduced -> Nicotinamide adenine dinucleotide phosphate + lald-L | cytosol | 1.1.1.283, 1.2.1.49 | - | -
Lactoylglutathione lyase | Reduced glutathione + Methylglyoxal -> (R)-S-Lactoylglutathione | cytosol | 4.4.1.5 | - | -
Hydroxyacylglutathione hydrolase | H2O + (R)-S-Lactoylglutathione -> Reduced glutathione + H+ + lac-D | cytosol | 3.1.2.6 | - | -
Methylglyoxal synthase | Dihydroxyacetone phosphate -> Methylglyoxal + Phosphate | cytosol | 4.2.3.3 | - | -